2104.464 (emmamglass/Bacterial_Pathogens_GENRE_Database): Fructose and mannose metabolism
Organism: Mycoplasmoides pneumoniae
7 reactions and 9 genes.
The model file names no subsystems; reactions are grouped by the subsystem or pathway that their identifiers have in BiGG, VMH, KEGG or MetaCyc, so a group may be only a fragment of its pathway.
The model names genes by KEGG entries, such as mpn:MPN595. These are probably homologs, not this organism's own genes.

reaction | equation | compartment | EC | gene rule | PMID
rxn08113_c: D-Allose-6-Phosphate Aldose-Ketose-Isomerase | D-Allose 6-phosphate <-> Allulose 6-phosphate | cytosol | 5.3.1.- | mpn:MPN595 | -
rxn06348_c: Protein-N(pai)-phosphohistidine:sugar N(pai)-phosphotransferase | D-Fructose + Protein N-pros-phosphohistidine <-> D-fructose-1-phosphate + Protein histidine | cytosol | 2.7.1.69 | mpn:MPN078 | -
rxn30019_c: Fructose-1-Phosphate Kinase | D-fructose-1-phosphate + ATP <-> D-fructose-1,6-bisphosphate + ADP + H+ | cytosol | 2.7.1.56 | mpn:MPN079 | -
rxn38459_c: D-Fructose 1-phosphate D-glyceraldehyde-3-phosphate-lyase | D-fructose-1-phosphate <-> D-Glyceraldehyde + Glycerone-phosphate | cytosol | 4.1.2.13 | mpn:MPN025 | -
rxn06224_c: Protein-N(pai)-phosphohistidine:sugar N(pai)-phosphotransferase | D-Mannitol + Protein N-pros-phosphohistidine <-> 1-O-phosphonato-D-mannitol + Protein histidine | cytosol | 2.7.1.69 | dat:HRM2_08670 or mpn:MPN653 or mpn:MPN651 | -
rxn32754_c: D-Mannose 6-phosphate 1,6-phosphomutase | D-Mannose1-phosphate <-> D-mannose-6-phosphate | cytosol | 5.4.2.8 | mpn:MPN066 | -
rxn15354_c: D-Mannitol-1-Phosphate:Nad+ 5-Oxidoreductase | D-mannitol-1-phosphate + NAD <-> NADH + H+ + 6-O-phosphonato-beta-D-fructofuranose | cytosol | 1.1.1.140 | mpn:MPN652 | -

Genes: mpn:MPN079, mpn:MPN025, mpn:MPN595, mpn:MPN078, dat:HRM2_08670, mpn:MPN653, mpn:MPN651, mpn:MPN066, mpn:MPN652